One subsystem of AGORA2 Escherichia coli C639 08, a genome-scale metabolic model of Escherichia coli C639 08, version 2.01: 4 reactions and 6 genes.

- Adenine + 5-Phospho-alpha-D-ribose 1-diphosphate → AMP + Diphosphate in the cytosol. Adenine Phosphoribosyltransferase (EC 2.4.2.7, 2.4.2.8), encoded by WP_000127356.1 or ECC63908_RS02210.
- Guanine + 5-Phospho-alpha-D-ribose 1-diphosphate → GMP + Diphosphate in the cytosol. Guanine Phosphoribosyltransferase (EC 2.4.2.22, 2.4.2.7, 2.4.2.8), encoded by ECC63908_RS01735 or ECC63908_RS10445.
- Hypoxanthine + 5-Phospho-alpha-D-ribose 1-diphosphate → IMP + Diphosphate in the cytosol. Hypoxanthine Phosphoribosyltransferase (Hypoxanthine) (EC 2.4.2.8), encoded by ECC63908_RS01735.
- 5-Phospho-alpha-D-ribose 1-diphosphate + uracil → Diphosphate + UMP in the cytosol. uracil phosphoribosyltransferase (EC 2.4.2.9), encoded by unknown gene and (ECC63908_RS20695 or WP_001295473.1).

Subsystem: Nucleotide salvage pathway